2702.463 (emmamglass/bacterialvaginosis_interactions): Sphingolipid metabolism
Organism: Gardnerella vaginalis
7 reactions and 8 genes.
The model file names no subsystems; reactions are grouped by the subsystem or pathway that their identifiers have in BiGG, VMH, KEGG or MetaCyc, so a group may be only a fragment of its pathway.
Identifiers like bcor:BCOR_0138 are KEGG genes, often of other species, which seem to stand in for this genome's matching genes.

reaction | equation | compartment | EC | gene rule | PMID
Digalactosylceramide galactohydrolase | Digalactosylceramide + H2O <=> beta D-Galactose + Cerebroside | cytosol | 3.2.1.22 | bcor:BCOR_0138 | -
Sulfatide sulfohydrolase | Sulfatide + H2O <=> Sulfate + H+ + Cerebroside | cytosol | 3.1.6.1, 3.1.6.8 | vir:X953_15095 | -
Acylneuraminyl hydrolase | 5-acetamido-3,5-dideoxy-D-glycero-beta-D-galacto-non-2-ulopyranosonate + Cerebroside <=> GM4 + H2O | cytosol | 3.2.1.18 | gvh:HMPREF9231_0063 or bbi:BBIF_1734 | -
R06099 | LacCer + H2O <=> Glucocerebroside + alpha-D-Galactose | cytosol | 3.2.1.23 | lrs:PX52LOC_03356 or bbp:BBPR_0482 or alus:STSP2_02529 or gvh:HMPREF9231_1385 | -
Palmitoyl-CoA:L-serine C-palmitoyltransferase (decarboxylating) | L-Serine + H+ + Palmitoyl-CoA <=> 3-Dehydrosphinganine + CoA + CO2 | cytosol | 2.3.1.50 | - | -
Sphinganine:NADP+ 3-oxidoreductase | Sphinganine + NADP <=> NADPH + H+ + 3-Dehydrosphinganine | cytosol | 1.1.1.102 | - | -
Sphinganine Kinase | ATP + Sphinganine <=> ADP + H+ + Sphinganine 1-phosphate | cytosol | 2.7.1.91 | - | -